One subsystem of SRR9206191.asm1 (Gibbons-Lab/2021_microbiome_course_data), a genome-scale metabolic model of an organism or community that the file does not name: 20 reactions and 25 genes.
The model file names no subsystems; reactions are grouped by the subsystem or pathway that their identifiers have in BiGG, VMH, KEGG or MetaCyc, so a group may be only a fragment of its pathway.

reaction | equation | compartment | EC | gene rule | PMID
AADb | Acetate + ATP <-> Acetyl-adenylate + Diphosphate | cytosol | - | k141_107_41 | -
AADa | Acetyl-adenylate + Coenzyme A <-> Acetyl-CoA + AMP | cytosol | - | k141_107_41 | -
Acetaldehyde dehydrogenase (acetylating) | Acetaldehyde + Coenzyme A + Nicotinamide adenine dinucleotide <-> Acetyl-CoA + H+ + Nicotinamide adenine dinucleotide - reduced | cytosol | 1.2.1.10 | k141_107_28 | -
Phosphotransacetylase | Acetyl-CoA + Phosphate <-> Acetyl phosphate + Coenzyme A | cytosol | 2.3.1.8 | k141_32_293 or k141_82_11 | -
Acetate kinase | Acetate + ATP <-> Acetyl phosphate + ADP | cytosol | 2.7.2.1, 2.7.2.15 | k141_38_103 or k141_82_10 | -
Succinyl-CoA:acetate CoA transferase | Acetate + Succinyl-CoA <-> Acetyl-CoA + Succinate | cytosol | 2.8.3.18 | k141_75_79 | -
2-alpha-Hydroxyethylthiamine diphosphate lipoamide | Hydroxy ethyl Thiamin diphosphate + Lipoamide <-> S-Acetyldihydrolipoamide + Thiamine diphosphate | cytosol | - | k141_23_30 | -
Acetyl-CoA synthetase | Acetate + ATP + Coenzyme A -> Acetyl-CoA + AMP + Diphosphate | cytosol | 6.2.1.1 | k141_107_41 | -
Aldose reductase (acetol) | Acetol cytosol + H+ + Nicotinamide adenine dinucleotide phosphate - reduced -> (S)-Propane-1,2-diol + Nicotinamide adenine dinucleotide phosphate | cytosol | - | k141_50_40 | -
D-Lactaldehyde NAD+ oxidoreductase (glutathione-formylating) | Reduced glutathione + D-Lactaldehyde + Nicotinamide adenine dinucleotide <-> H+ + (R)-S-Lactoylglutathione + Nicotinamide adenine dinucleotide - reduced | cytosol | - | - | -
Lactate racemase | L-Lactate <-> D-Lactate | cytosol | 5.1.2.1 | - | -
D-lactate dehydrogenase | D-Lactate + Nicotinamide adenine dinucleotide <-> H+ + Nicotinamide adenine dinucleotide - reduced + Pyruvate | cytosol | 1.1.1.28 | k141_110_58 or k141_27_64 | -
Pyruvate formate lyase | Coenzyme A + Pyruvate -> Acetyl-CoA + Formate | cytosol | 2.3.1.54 | k141_39_17 or k141_93_144 or (k141_39_17 and k141_39_18) or (k141_93_144 and k141_93_145) | -
Pyruvate flavodoxin oxidoreductase | Coenzyme A + Flavodoxin (oxidized) - obsolete + H+ + Pyruvate -> Acetyl-CoA + CO2 + Flavodoxin (reduced) - obsolete | cytosol | 1.2.7.-, 1.2.7.1 | (k141_23_31 and k141_49_9) or (k141_49_9 and k141_76_20) | -
Pyruvate oxidase | H+ + O2 + Phosphate + Pyruvate -> Acetyl phosphate + CO2 + Hydrogen peroxide | cytosol | - | k141_21_42 | -
Sodium transport out via ABC system | ATP [cytosol] + H2O [cytosol] + Sodium [cytosol] -> ADP [cytosol] + H+ [cytosol] + Sodium [extracellular space] + Phosphate [cytosol] | several | 3.6.3.15, 3.6.3.7 | k141_35_90 or (k141_8_13 and k141_8_14) | -
Oxaloacetate decarboxylase | H+ + Oxaloacetate -> CO2 + Pyruvate | cytosol | 1.1.1.38, 1.1.1.40, 4.1.1.3 | k141_32_293 or k141_85_28 | -
Oxaloacetate decarboxylase sodium pump | H+ [cytosol] + 2 Sodium [cytosol] + Oxaloacetate [cytosol] -> CO2 [cytosol] + 2 Sodium [periplasm] + Pyruvate [cytosol] | several | - | k141_69_24 and k141_85_28 | -
Alcohol dehydrogenase  reverse rxn  acetaldehyde   ethanol | Acetaldehyde + H+ + Nicotinamide adenine dinucleotide - reduced <-> Ethanol + Nicotinamide adenine dinucleotide | cytosol | 1.1.1.1, 1.1.1.71 | k141_107_28 or k141_91_4 | -
Alcohol dehydrogenase (ethanol) | Ethanol + Nicotinamide adenine dinucleotide <-> Acetaldehyde + H+ + Nicotinamide adenine dinucleotide - reduced | cytosol | 1.1.1.1, 1.1.1.71 | k141_107_28 or k141_91_4 | -

Genes: k141_107_41, k141_107_28, k141_38_103, k141_82_10, k141_23_30, k141_91_4, k141_50_40, k141_110_58, k141_27_64, k141_35_90, k141_8_13, k141_8_14, k141_32_293, k141_85_28, k141_69_24, k141_39_17, k141_93_144, k141_39_18, k141_93_145, k141_23_31, k141_49_9, k141_76_20, k141_82_11, k141_21_42, k141_75_79

Subsystem: Pyruvate metabolism